Amino sugar and nucleotide sugar metabolism - Brachybacterium sp. NBEC-018
KEGG pathway brha00520
Organism: Brachybacterium sp. NBEC-018 (Prokaryotes > Bacteria > Actinomycetota > Brachybacterium)
Genes are placed on KEGG's reference pathway by orthology. The organism may not use every step.
Only part of this genome's gene assignments is listed here.
Class: Metabolism > Glycan biosynthesis and metabolism

[UDP-GlcNAc biosynthesis, prokaryotes, Fru-6P => UDP-GlcNAc (module M00909, complete in this genome)]
(1) D-Fructose 6-phosphate => D-Glucosamine 6-phosphate. L-Glutamine + D-Fructose 6-phosphate <=> L-Glutamate + D-Glucosamine 6-phosphate (R00768, EC 2.6.1.16). Catalysed by glutamine---fructose-6-phosphate transaminase (isomerizing): glmS (NLU66_08000).
(2) D-Glucosamine 6-phosphate <=> alpha-D-Glucosamine 1-phosphate. alpha-D-Glucosamine 1-phosphate <=> D-Glucosamine 6-phosphate (R02060, EC 5.4.2.10). Catalysed by phosphoglucosamine mutase: glmM (NLU66_07985).
(3) alpha-D-Glucosamine 1-phosphate => N-Acetyl-alpha-D-glucosamine 1-phosphate. Acetyl-CoA + alpha-D-Glucosamine 1-phosphate <=> CoA + N-Acetyl-alpha-D-glucosamine 1-phosphate (R05332, EC 2.3.1.157). Catalysed by bifunctional UDP-N-acetylglucosamine pyrophosphorylase / glucosamine-1-phosphate N-acetyltransferase: glmU (NLU66_13310).
(4) N-Acetyl-alpha-D-glucosamine 1-phosphate => UDP-N-acetyl-alpha-D-glucosamine. UTP + N-Acetyl-alpha-D-glucosamine 1-phosphate <=> Diphosphate + UDP-N-acetyl-alpha-D-glucosamine (R00416, EC 2.7.7.23). Catalysed by bifunctional UDP-N-acetylglucosamine pyrophosphorylase / glucosamine-1-phosphate N-acetyltransferase: glmU.

[UDP-Glc biosynthesis, Glc => UDP-Glc (module M00549, complete in this genome)]
(1) alpha-D-Glucose => alpha-D-Glucose 6-phosphate. ATP + alpha-D-Glucose <=> ADP + alpha-D-Glucose 6-phosphate (R01786, EC 2.7.1.2). Catalysed by glucokinase: NLU66_12880, NLU66_16065. Alternatively: Polyphosphate + alpha-D-Glucose <=> Polyphosphate + alpha-D-Glucose 6-phosphate (R02189, EC 2.7.1.63). Catalysed by polyphosphate glucokinase: NLU66_11600.
(2) alpha-D-Glucose 6-phosphate <=> D-Glucose 1-phosphate. D-Glucose 1-phosphate <=> alpha-D-Glucose 6-phosphate (R00959, EC 5.4.2.2). Catalysed by phosphoglucomutase: pgm (NLU66_16905).
(3) D-Glucose 1-phosphate <=> UDP-glucose. Reaction R00289.

[UDP-Galf biosynthesis, UDP-Glc => UDP-Galf (module M01004, complete in this genome)]
(1) UDP-glucose <=> UDP-alpha-D-galactose (R00291, EC 5.1.3.2). Catalysed by UDP-glucose 4-epimerase: galE (NLU66_15555).
(2) UDP-alpha-D-galactose <=> UDP-alpha-D-galactofuranose (R00505, EC 5.4.99.9). Catalysed by UDP-galactopyranose mutase: glf (NLU66_09240).

[Further reactions]
- D-Fructose 6-phosphate <=> D-Mannose 6-phosphate. D-Mannose 6-phosphate <=> D-Fructose 6-phosphate (R00772, EC 5.3.1.8). Catalysed by mannose-6-phosphate isomerase: manA (NLU66_04415).
- alpha-D-Galactose => alpha-D-Galactose 1-phosphate. ATP + alpha-D-Galactose <=> ADP + alpha-D-Galactose 1-phosphate (R01092, EC 2.7.1.6). Catalysed by galactokinase: galK (NLU66_07580).
- D-Glucosamine 6-phosphate => D-Fructose 6-phosphate. D-Glucosamine 6-phosphate + H2O <=> D-Fructose 6-phosphate + Ammonia (R00765, EC 3.5.99.6). Catalysed by glucosamine-6-phosphate deaminase: nagB (NLU66_13250).
- UDP-N-acetyl-alpha-D-glucosamine <=> UDP-N-acetyl-D-mannosamine (R00420, EC 5.1.3.14). Catalysed by UDP-N-acetylglucosamine 2-epimerase (non-hydrolysing): wecB (NLU66_05580), wecB (NLU66_09190).
- N-Acetyl-D-glucosamine => N-Acetyl-D-glucosamine 6-phosphate. Protein N(pi)-phospho-L-histidine + N-Acetyl-D-glucosamine <=> Protein histidine + N-Acetyl-D-glucosamine 6-phosphate (R05199, EC 2.7.1.193). Catalysed by N-acetylglucosamine PTS system EIICBA or EIICB component: nagE (NLU66_11010).
- alpha-D-Glucose 6-phosphate <=> beta-D-Fructose 6-phosphate (R02740, EC 5.3.1.9). Catalysed by glucose-6-phosphate isomerase: pgi (NLU66_14565).
- alpha-D-Glucose 6-phosphate <=> D-Fructose 6-phosphate (R13199, EC 5.3.1.9). Catalysed by glucose-6-phosphate isomerase: pgi.
- D-Glucose 1-phosphate <=> ADP-glucose. ATP + D-Glucose 1-phosphate <=> Diphosphate + ADP-glucose (R00948, EC 2.7.7.27). Catalysed by glucose-1-phosphate adenylyltransferase: glgC (NLU66_11960).
- UDP-glucose => UDP-6-sulfoquinovose. UDP-glucose + Sulfite <=> UDP-6-sulfoquinovose + H2O (R05775, EC 3.13.1.1). Catalysed by UDP-sulfoquinovose synthase: NLU66_06090.
- UDP-L-arabinose <=> UDP-L-arabinofuranose (R09009, EC 5.4.99.9). Catalysed by UDP-galactopyranose mutase: glf.

[Modules complete in this genome]
- UDP-Glc biosynthesis, Glc => UDP-Glc (M00549)
- UDP-GlcNAc biosynthesis, prokaryotes, Fru-6P => UDP-GlcNAc (M00909)
- UDP-MurNAc biosynthesis, Fru-6P => UDP-MurNAc (M00995)
- UDP-Galf biosynthesis, UDP-Glc => UDP-Galf (M01004)
- GDP-Man biosynthesis, Fru-6P => GDP-Man (M01000)
